S49_minglc_871_04-11-2021 (andreas-wagner-uzh/community-assembly-2022): Alanine, aspartate and glutamate metabolism
Organism: an organism or community that the file does not name
4 reactions.
The model file names no subsystems; reactions are grouped by the subsystem or pathway that their identifiers have in BiGG, VMH, KEGG or MetaCyc, so a group may be only a fragment of its pathway.

1. L-1-Pyrroline-5-carboxylate:NAD+ oxidoreductase
   2 H2O + NADP + 1pyr5c → NADPH + L-Glutamate + H+  (cytosol)

2. L-Glutamine amidohydrolase
   H2O + L-Glutamine → NH3 + L-Glutamate  (cytosol)

3. L-Alanine:glyoxylate aminotransferase
   L-Alanine + glx → Pyruvate + Glycine  (cytosol)

4. L-Aspartate:ammonia ligase (AMP-forming)
   ATP + NH3 + L-Aspartate → PPi + AMP + L-Asparagine  (cytosol)